Reactions with no subsystem in an organism or community that the file does not name
Subsystem of SRR9220211.asm1 (Gibbons-Lab/2021_microbiome_course_data), a genome-scale metabolic model of an organism or community that the file does not name. It holds 45 reactions and 32 genes.

1. Aryl alcohol dehydrogenase
   NADH + Phenylacetaldehyde <=> NAD+ + Phenylethyl alcohol  (cytosol)

2. Phosphoadenylyl selenate reductase  thioredoxin
   3'-Phosphoadenylylselenate + Reduced thioredoxin => 2 H+ + Adenosine 3',5'-bisphosphate + Selenite + Oxidized thioredoxin  (cytosol)
   Genes: k141_320_48

3. Phosphoribosylaminoimidazole carboxylase
   5-amino-1-(5-phospho-D-ribosyl)imidazole + ATP + CO2 + H2O => 5-Carboxyamino-1-(5-phospho-D-ribosyl)imidazole + ADP + 2 H+ + Phosphate  (cytosol)
   Genes: k141_856_2

4. Phosphoribosylaminoimidazole carboxymutase
   5-Carboxyamino-1-(5-phospho-D-ribosyl)imidazole => 5-amino-1-(5-phospho-D-ribosyl)imidazole-4-carboxylate  (cytosol)
   Genes: k141_856_1

5. Alcohol dehydrogenase  forward rxn  ethanol   acetaldehyde
   Ethanol + Pyrroloquinoline-quinone => Acetaldehyde + Reduced pyrroloquinoline-quinone  (periplasm)

6. Anthranilate synthase (NH3)
   Chorismate + Ammonia => Anthranilate + H2O + Pyruvate  (cytosol)
   Genes: k141_461_22 and k141_461_23

7. Pyruvate acetaldehydetransferase (decarboxylating)
   2 H+ + Pyruvate + Thiamine diphosphate => 2-(alpha-Hydroxyethyl)thiamine diphosphate + CO2  (cytosol)
   Genes: k141_12_9

8. 2-aceto-2-hydroxybutanoate synthase
   2-(alpha-Hydroxyethyl)thiamine diphosphate + 2-Oxobutanoate => (S)-2-Aceto-2-hydroxybutanoate + H+ + Thiamine diphosphate  (cytosol)
   Genes: k141_12_9

9. PDC
   2-(alpha-Hydroxyethyl)thiamine diphosphate <=> Acetaldehyde + Thiamine diphosphate  (cytosol)

10. Biomass reaction
   0.000223 10-Formyltetrahydrofolate + 0.513689 L-Alanine + 0.000223 S-Adenosyl-L-methionine + 0.295792 L-Arginine + 0.241055 L-Asparagine + 0.241055 L-Aspartate + 54.1248 ATP + 0.005205 Calcium + 0.005205 Chloride + 0.000576 CoA + 0.0001 Co2+ + 0.133508 CTP + 0.000709 Copper + 0.09158 L-Cysteine + 0.026166 DATP + 0.027017 DCTP + 0.027017 DGTP + 0.026166 DTTP + 0.000223 FAD + 0.006715 Fe2+ + 0.007808 Iron (Fe3+) + 0.26316 L-Glutamine + 0.26316 L-Glutamate + 0.612638 Glycine + 0.215096 GTP + 48.6015 H2O + 0.094738 L-Histidine + 0.290529 L-Isoleucine + 0.195193 Potassium + 0.450531 L-Leucine + 0.343161 L-Lysine + 0.153686 L-Methionine + 0.008675 Magnesium + 0.000223 5,10-Methylenetetrahydrofolate + 0.000691 Manganese + 0.0001 Menaquinol 8 + 0.001831 NAD+ + 0.000447 NADP+ + 0.185265 L-Phenylalanine + 0.221055 L-Proline + 0.000223 Pyridoxal 5'-phosphate + 0.000223 Riboflavin C17H20N4O6 + 0.215792 L-Serine + 0.004338 Sulfate + 0.000223 5,6,7,8-Tetrahydrofolate + 0.000223 Thiamine diphosphate + 0.253687 L-Threonine + 0.056843 L-Tryptophan + 0.137896 L-Tyrosine + 0.1 Undecaprenyl-diphospho-N-acetylmuramoyl-(N-acetylglucosamine)-L-ala-D-glu-meso-2,6-diaminopimeloyl-D-ala-D-ala + 0.144104 UTP + 0.423162 L-Valine + 0.000341 Zinc => 53.95 ADP + 53.95 H+ + 53.9457 Phosphate + 0.773903 Diphosphate  (cytosol)

11. Acetolactate synthase
   2-(alpha-Hydroxyethyl)thiamine diphosphate + Pyruvate => (S)-2-Acetolactate + H+ + Thiamine diphosphate  (cytosol)
   Genes: k141_12_9

12. Arginine deiminase
   L-Arginine + H2O => L-Citrulline + H+ + Ammonia  (cytosol)
   Genes: k141_273_37

13. L-aspartate oxidase (deaminating; oxaloacetate)
   L-Aspartate + H2O + O2 => Hydrogen peroxide + H+ + Ammonia + Oxaloacetate  (cytosol)
   Genes: k141_237_39

14. Carbamate kinase
   ATP + CO2 + Ammonia => ADP + Carbamoyl phosphate + H+  (cytosol)
   Genes: k141_273_35

15. CTP synthase (NH3)
   ATP + Ammonia + UTP => ADP + CTP + H+ + Phosphate  (cytosol)
   Genes: k141_212_9

16. Cysteine lyase (nadph)
   L-Cysteine + H+ + NADPH => L-Alanine + Hydrogen sulfide + NADP+  (cytosol)
   Genes: k141_511_3
   MetaNetX MNXR97005

17. DCMP deaminase
   DCMP + H2O => DUMP + Ammonia  (cytosol)
   Genes: k141_856_41

18. Dihydromonapterin reductase
   Dihydromonapterin + H+ + NADH => NAD+ + Tetrahydromonapterin  (cytosol)
   Genes: k141_216_3

19. 1 4 dihydroxy 2 naphthoate octaprenyltransferase
   1,4-Dihydroxy-2-naphthoate + NAD+ + All-trans-Octaprenyl diphosphate => 2-Demethylmenaquinone 8 + CO2 + NADH + Diphosphate  (cytosol)
   Genes: k141_837_23

20. FGFT
   N2-Formyl-N1-(5-phospho-D-ribosyl)glycinamide + 2 H+ + 5,6,7,8-Tetrahydrofolate => N1-(5-Phospho-D-ribosyl)glycinamide + H2O + 5,10-Methenyltetrahydrofolate  (cytosol)
   Genes: k141_856_11

21. Fumarate reductase NADH
   Fumarate + H+ + NADH => NAD+ + Succinate  (cytosol)
   Genes: k141_382_16

22. Aldose 1 epimerase
   D-Galactose <=> Alpha D galactose  (cytosol)
   Genes: k141_93_7

23. Galactokinase
   Alpha D galactose + ATP => ADP + Alpha-D-Galactose 1-phosphate + H+  (cytosol)
   Genes: k141_93_6

24. Glutamine synthetase
   ATP + L-Glutamate + Ammonia => ADP + L-Glutamine + Phosphate  (cytosol)
   Genes: k141_212_8

25. Glutamyl tRNA synthetase
   ATP + L-Glutamate + TRNA (Glu) => AMP + L-Glutamyl-tRNA(Glu) + Diphosphate  (cytosol)
   Genes: k141_271_6

26. Glutaredoxin reductase, EC 1.8.4.2
   Glutaredoxin (oxidized) + 2 Reduced glutathione => Glutaredoxin (reduced) + Oxidized glutathione  (cytosol)
   MetaNetX MNXR100431

27. Carboxylic acid dissociation
   H+ + Bicarbonate <=> Carbonic acid  (cytosol)
   Genes: none (spontaneous)
   MetaNetX MNXR138494

28. Malolactic enzyme
   H+ + L-Malate => CO2 + L-Lactate  (cytosol)
   Genes: k141_320_67

29. NADH peroxidase, EC 1.11.1.1
   Hydrogen peroxide + H+ + NADH => 2 H2O + NAD+  (cytosol)
   Genes: k141_111_47 or (k141_353_56 and k141_353_57)
   Rhea 18509, 18510; KEGG R00090; MetaNetX MNXR101879

30. NADH oxidase, EC 1.6.3.1, 1.6.3.3
   H+ + NADH + O2 => Hydrogen peroxide + NAD+  (cytosol)
   Genes: k141_111_47 or k141_20_6 or k141_468_22
   Rhea 11264, 11265; KEGG R07171; MetaNetX MNXR102010

31. Prenyl transferase
   Farnesyl diphosphate + 4 Isopentenyl diphosphate => All-trans-Heptaprenyl diphosphate + 4 Diphosphate  (cytosol)
   Genes: k141_837_17

32. Thymidine kinase GTPThymidine
   GTP + Thymidine => DTMP + GDP + H+  (cytosol)
   Genes: k141_43_39

33. Tryptophan synthase
   C'-(3-Indolyl)-glycerol 3-phosphate => Glyceraldehyde 3-phosphate + Indole  (cytosol)
   Genes: k141_461_17 and k141_461_18

34. Tryptophan synthase
   Indole + L-Serine <=> H2O + L-Tryptophan  (cytosol)
   Genes: k141_461_17 and k141_461_18

35. Aromatic amino acid aminotransferase phenylalanine
   Indolepyruvate + L-Phenylalanine <=> Phenylpyruvate + L-Tryptophan  (cytosol)
   Genes: k141_854_9

36. Aromatic amino acid aminotransferase phenylalanine
   4-Methyl-2-oxopentanoate + L-Phenylalanine <=> L-Leucine + Phenylpyruvate  (cytosol)
   Genes: k141_854_9

37. Aromatic amino acid aminotransferase tryptophan
   4-Methyl-2-oxopentanoate + L-Tryptophan <=> Indolepyruvate + L-Leucine  (cytosol)
   Genes: k141_854_9

38. Aromatic amino acid aminotransferase tryptophan
   (S)-3-Methyl-2-oxopentanoate + L-Tryptophan <=> L-Isoleucine + Indolepyruvate  (cytosol)
   Genes: k141_854_9

39. Aromatic amino acid aminotransferase phenylalanine
   (S)-3-Methyl-2-oxopentanoate + L-Phenylalanine <=> L-Isoleucine + Phenylpyruvate  (cytosol)
   Genes: k141_854_9

40. Aromatic amino acid aminotransferase tyrosine
   (S)-3-Methyl-2-oxopentanoate + L-Tyrosine <=> 3-(4-Hydroxyphenyl)pyruvate + L-Isoleucine  (cytosol)
   Genes: k141_854_9

41. Aromatic amino acid aminotransferase tyrosine
   4-Methyl-2-oxopentanoate + L-Tyrosine <=> 3-(4-Hydroxyphenyl)pyruvate + L-Leucine  (cytosol)
   Genes: k141_854_9

42. Aromatic amino acid aminotransferase tyrosine
   Phenylpyruvate + L-Tyrosine <=> 3-(4-Hydroxyphenyl)pyruvate + L-Phenylalanine  (cytosol)
   Genes: k141_854_9

43. Aromatic amino acid aminotransferase tyrosine
   Indolepyruvate + L-Tyrosine <=> 3-(4-Hydroxyphenyl)pyruvate + L-Tryptophan  (cytosol)
   Genes: k141_854_9

44. L-phenylalanine oxidoreductase (decarboxylating)
   O2 + L-Phenylalanine => CO2 + H2O + 2 Phenylacetamide  (cytosol)

45. Amidase
   H2O + 2 Phenylacetamide => H+ + Ammonia + Phenylacetic acid  (cytosol)
   Genes: k141_353_36